One subsystem of AGORA2 Clostridium perfringens C str JGS1495, a genome-scale metabolic model of Clostridium perfringens C str JGS1495, version 2.01: 41 reactions and 29 genes.

1. 5-Amino-4-imidazole carboxylate synthase
   5-Aminoimidazole + CO2 <=> 4-Amino-5-imidazolecarboxylic acid + H+  (cytosol)
   Genes: WP_004455981.1 or WP_003448650.1

2. alcophosphamide:NAD+ oxidoreductase
   Aldophosphamide + H+ + NADH <=> Alcophosphamide + NAD+  (cytosol)
   Genes: WP_003450106.1 or WP_003448535.1 or CPC_RS04440 or WP_003453963.1 or WP_003474541.1 or CPC_RS06275

3. 2-carboxybenzaldehyde dehydrogenase
   H2O + NAD+ + o-Formylbenzoic acid <=> 2 H+ + NADH + Phthalate  (cytosol)
   Genes: CPC_RS08400 or WP_003451663.1

4. 2-Hydroxy-6-oxo-6-(2-carboxyphenyl)-hexa-2,4-dienoate hydrolase
   2-Hydroxy-6-oxo-6-(2-carboxyphenyl)-hexa-2,4-dienoate + H2O <=> H+ + 2-Oxopent-4-enoate + Phthalate  (cytosol)
   Genes: CPC_RS09990

5. 2-Hydroxy-6-oxo-(2-aminophenyl)-hexa-2,4-dienoate benzoylhydrolase
   2-Hydroxy-6-oxo-(2-aminophenyl)-hexa-2,4-dienoate + H2O <=> anthranilate + H+ + 2-Oxopent-4-enoate  (cytosol)
   Genes: CPC_RS09990

6. 2-Hydroxy-6-oxo-octa-2,4-dienoate acylhydrolase
   2-Hydroxy-6-oxo-octa-2,4-dienoate + H2O <=> H+ + 2-Oxopent-4-enoate + Propionate  (cytosol)
   Genes: CPC_RS09990

7. 2-chloro-2,5-dihydro-5-oxofuran-2-acetate lyase
   H+ + 2,3,5-Trichloro-cis,cis-muconate <=> Hydrochloric Acid + 2,5-Dichloro-carboxymethylenebut-2-en-4-olide  (cytosol)
   Genes: WP_003451558.1

8. 3-Chloro-cis,cis-muconate cycloisomerisation
   3-Chloro-cis,cis-muconate + H+ <=> Hydrochloric Acid + 4-Carboxymethylenebut-2-en-4-olide  (cytosol)
   Genes: WP_003451558.1

9. 2,5-Dichloro-cis,cis-muconate synthase
   Hydrochloric Acid + trans-2-Chlorodienelactone <=> 2,5-Dichloro-cis,cis-muconate + H+  (cytosol)
   Genes: WP_003451558.1

10. Dichloromethane chloride-lyase (chloride-hydrolysing)
   Dichloromethane + H2O <=> 2 Hydrochloric Acid + formaldehyde  (cytosol)
   Genes: WP_003449122.1

11. formaldehyde:NAD+ oxidoreductase (mycothiol-formylating)
   formaldehyde + Mycothiol + NAD+ <=> H+ + NADH + S-Formylmycothiol  (cytosol)
   Genes: WP_003451663.1 or CPC_RS08400

12. Cyclohexylamine:oxygen oxidoreductase (deaminating)
   Cyclohexylamine + H2O + O2 => Cyclohexanone + Hydrogen peroxide + Ammonium  (cytosol)
   Genes: WP_003449887.1 or CPC_RS04170

13. 3-Carboxy-2-hydroxymuconate semialdehyde decarboxylase
   2-Hydroxymuconate semialdehyde + CO2 <=> 3-Carboxy-2-hydroxymuconate semialdehyde + H+  (cytosol)
   Genes: WP_004455981.1 or WP_003448650.1

14. Bis(4-chlorophenyl)methane carboxylase
   Bis(4-chlorophenyl)methane + CO2 <=> Bis(4-chlorophenyl)acetate + H+  (cytosol)
   Genes: WP_004455981.1 or WP_003448650.1

15. cis-3-Chloro-2-propene-1-ol:NAD+ oxidoreductase
   cis-3-Chloro-2-propene-1-ol + NAD+ <=> cis-3-Chloroallyl aldehyde + H+ + NADH  (cytosol)
   Genes: CPC_RS06275 or WP_003474541.1 or WP_003450106.1 or WP_003448535.1 or WP_003453963.1 or CPC_RS04440

16. Cyromazine hydrolase
   Cyclopropylmelamine + H2O + H+ <=> N-Cyclopropylammeline + Ammonium  (cytosol)
   Genes: CPC_RS01340

17. N-Cyclopropylammeline Hydrolase
   N-Cyclopropylammeline + H2O + H+ <=> N-Cyclopropylammelide + Ammonium  (cytosol)
   Genes: CPC_RS01340

18. N-Cyclopropylammelide Hydrolase
   N-Cyclopropylammelide + H2O + H+ <=> Cyanuric acid + Cyclopropylamine  (cytosol)
   Genes: CPC_RS01340

19. 5-deoxy-5-fluorocytidine aminohydrolase
   5-Deoxy-5-fluorocytidine + H2O + H+ <=> 5-Deoxy-5-fluorouridine + Ammonium  (cytosol)
   Genes: WP_003451124.1 or CPC_RS08810

20. 5-fluoromuconolactone lyase (decyclizing)
   2-Fluoro-cis,cis-muconate + H+ <=> 5-Fluoromuconolactone  (cytosol)
   Genes: WP_003451558.1

21. 5-fluorouridine monophosphate:diphosphate phospho-alpha-D-ribosyl-transferase
   5-Fluorouracil + H+ + 5-Phospho-alpha-D-ribose 1-diphosphate <=> 5-Fluorouridine monophosphate + Diphosphate  (cytosol)
   Genes: WP_003453151.1 or CPC_RS12735

22. SN38 glucuronide glucuronosohydrolase
   H2O + SN38 glucuronide <=> D-glucuronate + SN-38  (cytosol)
   Genes: WP_003452618.1

23. 2-hydroxybiphenyl-2-sulfinate sulfohydrolase
   H2O + 2-(2-Hydroxyphenyl)benzenesulfinate <=> 2-Hydroxybiphenyl + H+ + Sulfite  (cytosol)
   Genes: WP_003449908.1

24. 2-Hydroxyisophthalate Decarboxylase
   H+ + 2-Hydroxy-1,3-benzenedicarboxylic acid <=> CO2 + Salicylic acid, o-Hydroxybenzoic acid  (cytosol)
   Genes: WP_004455981.1 or WP_003448650.1

25. Trichloroethanol:NAD+ Oxidoreductase, EC 1.1.1.1
   Chloral Hydrate + H+ + NADH => Trichloroethanol + H2O + NAD+  (cytosol)
   Genes: WP_003474541.1 or CPC_RS06275 or WP_003448535.1 or WP_003453963.1 or CPC_RS04440 or WP_003450106.1

26. 4-Hydroxymethylsalicylaldehyde: NAD+ Oxidoreductase
   2-Hydroxy-4-hydroxymethyl-benzaldehyde + H2O + NAD+ <=> 4-Hydroxymethylsalicylate + 2 H+ + NADH  (cytosol)
   Genes: WP_003451663.1 or CPC_RS08400

27. 1-Hydroxy-2-naphthaldehyde: NAD+ Oxidoreductase
   1-Hydroxy-2-naphthaldehyde + H2O + NAD+ <=> 1-Hydroxy-2-naphthoate + 2 H+ + NADH  (cytosol)
   Genes: CPC_RS08400 or WP_003451663.1

28. 4-hydroxy-5-phenyltetrahydro-1,3-oxazin-2-one:NAD+ oxidoreductase
   4-Hydroxy-5-phenyltetrahydro-1,3-oxazin-2-one + NAD+ <=> 5-Phenyl-1,3-oxazinane-2,4-dione + H+ + NADH  (cytosol)
   Genes: CPC_RS06275 or WP_003474541.1 or WP_003453963.1 or WP_003448535.1 or CPC_RS04440 or WP_003450106.1

29. 4-Isopropenyl-2-oxy-cyclohexanecarboxyl-CoA Hydrolase
   4-Isopropenyl-2-ketocyclohexane-1-carboxyl-CoA + H2O <=> 3-Isopropenylpimelyl-CoA + H+  (cytosol)
   Genes: CPC_RS09990

30. ATP:5-methyldeoxycytidine-5-phosphate phosphotransferase
   ATP + Deoxy-5-methylcytidylate <=> 5-Methyldeoxycytidine diphosphate + ADP  (cytosol)
   Genes: pyrH [WP_003459788.1]

31. 3-Methylsalicylaldehyde: NAD+ Oxidoreductase
   H2O + 2-Hydroxy-3-methylbenzaldehyde + NAD+ <=> 3-Methylsalicylate + 2 H+ + NADH  (cytosol)
   Genes: CPC_RS08400 or WP_003451663.1

32. 1-Naphthaldehyde: NAD+ Oxidoreductase
   1-Naphthaldehyde + H2O + NAD+ <=> alpha-Naphthoic acid + 2 H+ + NADH  (cytosol)
   Genes: WP_003451663.1 or CPC_RS08400

33. 2-Naphthaldehyde: NAD+ Oxidoreductase
   2-Naphthaldehyde + H2O + NAD+ <=> beta-Naphthoic acid + 2 H+ + NADH  (cytosol)
   Genes: CPC_RS08400 or WP_003451663.1

34. 6-oxocyclohex-1-ene-1-carbonyl-CoA hydrolase (decyclizing)
   6-Ketoxycyclohex-1-ene-1-carboxyl-CoA + 2 H2O <=> 3-Hydroxypimelyl-CoA + H+  (cytosol)
   Genes: CPC_RS09990

35. 6-Oxo-2-hydroxy-7-(4-chlorophenyl)-3,8,8-trichloroocta-2E,4E,7E-trienoate hydrolase
   6-Oxo-2-hydroxy-7-(4-chlorophenyl)-3,8,8-trichloroocta-2E,4E,7E- trienoate + H2O <=> 2-(4-Chlorophenyl)-3,3-dichloropropenoate + H+ + 2-Hydroxy-3-chloropenta-2,4-dienoate  (cytosol)
   Genes: CPC_RS09990

36. 2-phenyl-1,3-propanediol monocarbamate:NAD+ oxidoreductase
   2-Phenyl-1,3-propanediol monocarbamate + NAD+ <=> 3-Carbamoyl-2-phenylpropionaldehyde + H+ + NADH  (cytosol)
   Genes: WP_003474541.1 or CPC_RS06275 or WP_003450106.1 or WP_003453963.1 or WP_003448535.1 or CPC_RS04440

37. ATP:streptomycin 6-phosphotransferase
   ATP + Streptomycin <=> ADP + Streptomycin 6-phosphate  (cytosol)
   Genes: CPC_RS07025

38. Styrene-oxide isomerase
   Styrene oxide <=> phenylacetaldehyde  (cytosol)
   Genes: I6G60_RS09295 [WP_003452122.1]

39. trans-3-Chloro-2-propene-1-ol:NAD+ oxidoreductase
   NAD+ + trans-3-Chloro-2-propene-1-ol <=> H+ + NADH + trans-3-Chloroallyl aldehyde  (cytosol)
   Genes: WP_003474541.1 or CPC_RS06275 or WP_003448535.1 or CPC_RS04440 or WP_003453963.1 or WP_003450106.1

40. 6-thioinosine 5-monophosphate:NAD+ oxidoreductase
   6-Thioinosine 5-monophosphate + H2O + NAD+ <=> 6-Thioxanthine 5-monophosphate + H+ + NADH  (cytosol)
   Genes: guaB [WP_003454518.1]

41. ATP:viomycin O-phosphotransferase
   ATP + Viomycin <=> ADP + H+ + O-Phosphoviomycin  (cytosol)
   Genes: WP_003450934.1 or WP_003451740.1 or CPC_RS07830

Subsystem: Xenobiotics metabolism